Path2Models BMID000000140655: Citrate cycle (TCA cycle)
Organism: Synechococcus sp. (strain CC9311)
21 reactions and 16 genes.
The model assigns no subsystems; reactions are grouped by the KEGG pathway of their KEGG reaction, so a group may be only a fragment of its pathway. Arrows are two-way because the pipeline did not curate directions.

reaction | equation | compartment | EC | gene rule | PMID
oxalosuccinate carboxy-lyase (2-oxoglutarate-forming) | H(+) + oxalatosuccinate(3-) <-> CO(2) + 2-oxoglutarate | intracellular | 1.1.1.41, 1.1.1.42, 4.1.1.- | sync_0214 | -
Isocitrate:NAD+ oxidoreductase (decarboxylating) | NAD(+) + isocitrate(3-) <-> NADH(2-) + CO(2) + 2-oxoglutarate | intracellular | 1.1.1.286, 1.1.1.41 | sync_0214 | -
2-oxoglutarate:ferredoxin oxidoreductase (decarboxylating) | 2 H(+) + CO(2) + 2 reduced ferredoxin + succinyl-CoA(5-) <-> CoA + 2 oxidized ferredoxin + 2-oxoglutarate | intracellular | 1.2.7.3 | sync_0750 | -
R00621 | 2 H(+) + 2-oxoglutarate + Thiamine diphosphate <-> CO(2) + 3-Carboxy-1-hydroxypropyl-ThPP | intracellular | 1.2.4.2 | sync_0750 | -
R03316 | [Dihydrolipoyllysine-residue succinyltransferase] S-succinyldihydrolipoyllysine + Thiamine diphosphate <-> 3-Carboxy-1-hydroxypropyl-ThPP + Enzyme N6-(lipoyl)lysine | intracellular | 1.2.4.2 | sync_0750 | -
R03270 | H(+) + [Dihydrolipoyllysine-residue acetyltransferase] S-acetyldihydrolipoyllysine + Thiamine diphosphate <-> 2-Hydroxyethyl-ThPP + Enzyme N6-(lipoyl)lysine | intracellular | 1.2.4.1 | sync_0764 or sync_1590 or sync_0617 or sync_0750 | -
pyruvate:thiamin diphosphate acetaldehydetransferase (decarboxylating) | H(+) + H(+) + pyruvate + Thiamine diphosphate <-> CO(2) + 2-Hydroxyethyl-ThPP | intracellular | 1.2.4.1, 2.2.1.6, 4.1.1.1 | sync_0764 or sync_1590 or sync_0900 or sync_1999 or sync_0617 or sync_0750 or MetaCyc_GIVP_764_MONOMER or MetaCyc_GIVP_1590_MONOMER | -
pyruvate:ferredoxin 2-oxidoreductase (CoA-acetylating) | H(+) + CO(2) + reduced ferredoxin + acetyl-CoA(4-) <-> CoA + oxidized ferredoxin + pyruvate | intracellular | 1.2.7.-, 1.2.7.1 | sync_0617 or sync_0750 or sync_0764 or sync_1590 | -
ATP:oxaloacetate carboxy-lyase (transphosphorylating;phosphoenolpyruvate-forming) | CO(2) + ADP + phosphoenolpyruvate <-> ATP + oxaloacetate | intracellular | 4.1.1.49 | sync_0460 | -
acetyl-CoA:oxaloacetate C-acetyltransferase (thioester-hydrolysing) | H2O + acetyl-CoA(4-) + oxaloacetate <-> H(+) + CoA + citrate | intracellular | 2.3.3.1, 2.3.3.3, 4.1.3.7 | sync_2626 or MetaCyc_GIVP_2626_MONOMER | -
citrate hydro-lyase (cis-aconitate-forming) | H2O + cis-aconitate(3-) <-> citrate | intracellular | 4.2.1.3, 4.2.1.4 | sync_2910 or MetaCyc_GIVP_2911_MONOMER | -
acetyl-CoA:oxaloacetate C-acetyltransferase [(pro-S)-carboxymethyl-forming, ADP-phosphorylating] | CoA + citrate + ATP <-> acetyl-CoA(4-) + oxaloacetate + ADP + phosphate | intracellular | 2.3.3.8, 4.1.3.6 | sync_2626 | -
acetyl-CoA:enzyme N6-(dihydrolipoyl)lysine S-acetyltransferase | dihydrolipoylprotein + acetyl-CoA(4-) <-> CoA + [Dihydrolipoyllysine-residue acetyltransferase] S-acetyldihydrolipoyllysine | intracellular | 2.3.1.12 | sync_0617 or sync_0750 or sync_0764 or sync_1590 | -
GTP:oxaloacetate carboxy-lyase (adding GTP;phosphoenolpyruvate-forming) | H(+) + oxaloacetate + GTP <-> CO(2) + GDP(2-) + phosphoenolpyruvate | intracellular | 4.1.1.32 | sync_0460 | -
ITP:oxaloacetate carboxy-lyase (adding ITP; phosphoenolpyruvate-forming) | H(+) + CO(2) + phosphoenolpyruvate + IDP <-> ITP(3-) + oxaloacetate | intracellular | 4.1.1.32, 4.1.1.49 | sync_0460 | -
(S)-malate:NAD+ oxidoreductase | H(+) + NADH(2-) + oxaloacetate <-> NAD(+) + (S)-malate | intracellular | 1.1.1.299, 1.1.1.37, 1.1.1.38 | - | -
(S)-malate hydro-lyase (fumarate-forming) | H2O + fumarate(2-) <-> (S)-malate | intracellular | 4.2.1.2 | sync_2336 or MetaCyc_GIVP_2336_MONOMER | -
enzyme N6-(dihydrolipoyl)lysine:NAD+ oxidoreductase | H(+) + NADH(2-) + Enzyme N6-(lipoyl)lysine <-> dihydrolipoylprotein + NAD(+) | intracellular | 1.8.1.4 | sync_0750 or sync_0617 or sync_0764 or sync_1590 | -
succinyl-CoA:enzyme N6-(dihydrolipoyl)lysine S-succinyltransferase | dihydrolipoylprotein + succinyl-CoA(5-) <-> CoA + [Dihydrolipoyllysine-residue succinyltransferase] S-succinyldihydrolipoyllysine | intracellular | 2.3.1.61 | sync_0750 | -
Isocitrate:NADP+ oxidoreductase | H(+) + oxalatosuccinate(3-) + NADPH <-> NADP(+) + isocitrate(3-) | intracellular | 1.1.1.42 | sync_0214 | -
isocitrate hydro-lyase (cis-aconitate-forming) | H2O + cis-aconitate(3-) <-> isocitrate(3-) | intracellular | 4.2.1.3 | sync_2910 | -